D-Amino acid metabolism - Amycolatopsis sp. FBCC-B4732
KEGG pathway aprt00470
Organism: Amycolatopsis sp. FBCC-B4732 (Prokaryotes > Bacteria > Actinomycetota > Amycolatopsis)
The steps and any description are KEGG's general ones. This genome's genes are matched to them by orthology.
Only part of this genome's gene assignments is listed here.
Class: Metabolism > Metabolism of other amino acids

[Reactions]
  cis-4-Hydroxy-D-proline => 1-Pyrroline-4-hydroxy-2-carboxylate. cis-4-Hydroxy-D-proline + Acceptor <=> 1-Pyrroline-4-hydroxy-2-carboxylate + Reduced acceptor (R11428, EC 1.5.99.-). Catalysed by D-hydroxyproline dehydrogenase subunit alpha: MUY14_19290.
  D-Arginine => D-Ornithine. D-Arginine + H2O <=> D-Ornithine + Urea (R02458, EC 3.5.3.10). Catalysed by guanidinobutyrase / D-arginase: speB (MUY14_23265).
  L-Arginine <=> D-Arginine (R00567, EC 5.1.1.10). Catalysed by amino-acid racemase: MUY14_45670.
  L-Alanine <=> D-Alanine (R00401, EC 5.1.1.1). Catalysed by alanine racemase: alr (MUY14_33090).
  D-Alanine => D-Alanyl-D-alanine. ATP + 2 D-Alanine <=> ADP + Orthophosphate + D-Alanyl-D-alanine (R01150, EC 6.3.2.4). Catalysed by D-alanine-D-alanine ligase: MUY14_27735.
  L-Glutamine <=> D-Glutamine (R00579, EC 5.1.1.10). Catalysed by amino-acid racemase: MUY14_45670.
  D-Glutamine => D-Glutamate. D-Glutamine + H2O <=> D-Glutamate + Ammonia (R01579, EC 3.5.1.2). Catalysed by phosphoribosylformylglycinamidine synthase subunit PurQ / glutaminase: purQ (MUY14_38385).
  D-Glutamate => UDP-N-acetylmuramoyl-L-alanyl-D-glutamate. ATP + UDP-N-acetylmuramoyl-L-alanine + D-Glutamate <=> ADP + Orthophosphate + UDP-N-acetylmuramoyl-L-alanyl-D-glutamate (R02783, EC 6.3.2.9). Catalysed by UDP-N-acetylmuramoylalanine--D-glutamate ligase: murD (MUY14_04865).
  L-Glutamate <=> D-Glutamate (R00260, EC 5.1.1.3). Catalysed by glutamate racemase: murI (MUY14_45685).
  L-Serine <=> D-Serine (R00589, EC 5.1.1.10). Catalysed by amino-acid racemase: MUY14_45670.
  L-Ornithine <=> D-Ornithine (R00672, EC 5.1.1.10). Catalysed by amino-acid racemase: MUY14_45670.
  L-Cysteine <=> D-Cysteine (R00903, EC 5.1.1.10). Catalysed by amino-acid racemase: MUY14_45670.
  D-Cysteine => Pyruvate. D-Cysteine + H2O <=> Hydrogen sulfide + Ammonia + Pyruvate (R01874, EC 4.4.1.15). Catalysed by D-cysteine desulfhydrase: MUY14_34535.
  LL-2,6-Diaminoheptanedioate <=> meso-2,6-Diaminoheptanedioate (R02735, EC 5.1.1.7). Catalysed by diaminopimelate epimerase: dapF (MUY14_24550).
  meso-2,6-Diaminoheptanedioate => L-Lysine. meso-2,6-Diaminoheptanedioate <=> L-Lysine + CO2 (R00451, EC 4.1.1.20). Catalysed by diaminopimelate decarboxylase: MUY14_10545, lysA (MUY14_38765).
  L-Lysine <=> D-Lysine (R00460, EC 5.1.1.10). Catalysed by amino-acid racemase: MUY14_45670.
